bin15_IDBA_re-assembly_contigs.fa_assembly.RAST.mdl (vicru93/Community-scale-metabolic-modelling-in-AD): Glyoxylate and dicarboxylate metabolism
Organism: an organism or community that the file does not name
4 reactions and 7 genes.
The model file names no subsystems; reactions are grouped by the subsystem or pathway that their identifiers have in BiGG, VMH, KEGG or MetaCyc, so a group may be only a fragment of its pathway.

1. (3R)-3-Hydroxybutanoyl-CoA hydro-lyase, EC 4.2.1.55
   (R)-3-Hydroxybutanoyl-CoA <-> H2O + Crotonyl-CoA  (cytosol)
   Genes: bin15_IDBA_re-assembly_contigs.fa_assembly.RAST.CDS.938 and bin15_IDBA_re-assembly_contigs.fa_assembly.RAST.CDS.938_mRNA
   KEGG R03027; MetaNetX MNXR107898

2. (R,R)-tartrate hydro-lyase (oxaloacetate-forming), EC 4.2.1.32
   Tartrate -> H2O + Oxaloacetate  (cytosol)
   Genes: bin15_IDBA_re-assembly_contigs.fa_assembly.RAST.CDS.811 and bin15_IDBA_re-assembly_contigs.fa_assembly.RAST.CDS.812
   Rhea 15416; KEGG R00339; MetaNetX MNXR104718

3. hydrogen-peroxide:hydrogen-peroxide oxidoreductase, EC 1.11.1.21, 1.11.1.6
   2 H2O + O2 -> 2 H2O2  (cytosol)
   Genes: bin15_IDBA_re-assembly_contigs.fa_assembly.RAST.CDS.354_mRNA and bin15_IDBA_re-assembly_contigs.fa_assembly.RAST.CDS.354
   Rhea 20310, 20312; KEGG R00009; MetaNetX MNXR96455

4. Formate:NAD+ oxidoreductase, EC 1.2.1.2, 1.17.1.9
   NAD + Formate -> NADH + CO2  (cytosol)
   Genes: bin15_IDBA_re-assembly_contigs.fa_assembly.RAST.CDS.910
   Rhea 15988; KEGG R00519; MetaNetX MNXR99475

Genes: bin15_IDBA_re-assembly_contigs.fa_assembly.RAST.CDS.938, bin15_IDBA_re-assembly_contigs.fa_assembly.RAST.CDS.938_mRNA, bin15_IDBA_re-assembly_contigs.fa_assembly.RAST.CDS.811, bin15_IDBA_re-assembly_contigs.fa_assembly.RAST.CDS.812, bin15_IDBA_re-assembly_contigs.fa_assembly.RAST.CDS.354_mRNA, bin15_IDBA_re-assembly_contigs.fa_assembly.RAST.CDS.354, bin15_IDBA_re-assembly_contigs.fa_assembly.RAST.CDS.910